INTRACELLULAR DEMAND in an organism or community that the file does not name
Subsystem of reduced_model_S33 (LewisLabUCSD/iCHO3K), a genome-scale metabolic model of an organism or community that the file does not name. It holds 8 reactions.

Boundary reactions, nucleus, leaves the system: 1-alpha,25-dihydroxyvitamin d3.
Boundary reactions, endoplasmic reticulum, leaves the system: glucosyl, fucosyl-polypeptide; rac-4-hydroxy-4-o-(beta-d-glucuronide)-all-trans-retinoate; glycophosphatidylinositol (gpi) signal sequence (c-terminal peptide).
Boundary reactions, Golgi apparatus, leaves the system: n-acetylneuraminate, galactosyl, n-acetylglucosaminyl, fucosyl-polypeptide; alpha dystroglycan.
Boundary reactions, cytosol, leaves the system: d-xylonolactone.
Boundary reactions, lysosome, leaves the system: protein-linked asparagine residue (n-glycosylation site).